Histidine metabolism in an organism or community that the file does not name
Subsystem of CL_bin_4_pep (JianfengLiu1/Biohydrogen_GEMs_iMeta), a genome-scale metabolic model of an organism or community that the file does not name. It holds 11 reactions and 9 genes.
The model file names no subsystems; reactions are grouped by the subsystem or pathway that their identifiers have in BiGG, VMH, KEGG or MetaCyc, so a group may be only a fragment of its pathway.

- L-Aspartate + CO2 + Ammonium <-> N-Carbamoyl-L-aspartate + H2O + 2 H+ in the cytosol. ASLP, no gene assigned.
- ATP + Alpha-D-Ribose 5-phosphate <-> AMP + H+ + 5-Phospho-alpha-D-ribose 1-diphosphate in the cytosol. Phosphoribosylpyrophosphate synthetase (EC 2.7.6.1), encoded by CL_bin_4_GM001554.
- ATP + 5-Phospho-alpha-D-ribose 1-diphosphate -> Diphosphate + 1-(5-Phosphoribosyl)-ATP in the cytosol. ATP phosphoribosyltransferase (EC 2.4.2.17), encoded by CL_bin_4_GM000828.
- H2O + 1-(5-Phosphoribosyl)-ATP -> H+ + Diphosphate + 1-(5-Phosphoribosyl)-AMP in the cytosol. Phosphoribosyl-ATP pyrophosphatase (EC 3.6.1.31), encoded by CL_bin_4_GM000821.
- H2O + 1-(5-Phosphoribosyl)-AMP -> 1-(5-Phosphoribosyl)-5-[(5-phosphoribosylamino)methylideneamino]imidazole-4-carboxamide in the cytosol. Phosphoribosyl-AMP cyclohydrolase (EC 3.5.4.19), encoded by CL_bin_4_GM000821.
- 1-(5-Phosphoribosyl)-5-[(5-phosphoribosylamino)methylideneamino]imidazole-4-carboxamide <-> 5-[(5-phospho-1-deoxyribulos-1-ylamino)methylideneamino]-1-(5-phosphoribosyl)imidazole-4-carboxamide in the cytosol. 1-(5-phosphoribosyl)-5-[(5-phosphoribosylamino)methylideneamino)imidazole-4-carboxamide isomerase (EC 5.3.1.16), encoded by CL_bin_4_GM000823.
- L-Glutamine + 5-[(5-phospho-1-deoxyribulos-1-ylamino)methylideneamino]-1-(5-phosphoribosyl)imidazole-4-carboxamide -> 5-Amino-1-(5-Phospho-D-ribosyl)imidazole-4-carboxamide + D-erythro-1-(Imidazol-4-yl)glycerol 3-phosphate + L-Glutamate + H+ in the cytosol. Imidazole-glycerol-3-phosphate synthase (EC 2.4.2.-, 4.1.3.-), encoded by CL_bin_4_GM000822.
- D-erythro-1-(Imidazol-4-yl)glycerol 3-phosphate -> H2O + 3-(Imidazol-4-yl)-2-oxopropyl phosphate in the cytosol. Imidazoleglycerol-phosphate dehydratase (EC 4.2.1.19), encoded by CL_bin_4_GM000824.
- L-Glutamate + 3-(Imidazol-4-yl)-2-oxopropyl phosphate -> 2-Oxoglutarate + L-Histidinol phosphate in the cytosol. Histidinol-phosphate transaminase (EC 2.6.1.9), encoded by CL_bin_4_GM000825.
- H2O + L-Histidinol phosphate -> L-Histidinol + Phosphate in the cytosol. Histidinol-phosphatase (EC 3.1.3.15), encoded by CL_bin_4_GM000708.
- H2O + L-Histidinol + 2 NAD+ -> 3 H+ + L-Histidine + 2 NADH in the cytosol. Histidinol dehydrogenase (EC 1.1.1.23), encoded by CL_bin_4_GM000826.

Genes: CL_bin_4_GM000828, CL_bin_4_GM000826, CL_bin_4_GM000708, CL_bin_4_GM000825, CL_bin_4_GM000822, CL_bin_4_GM000824, CL_bin_4_GM000821, CL_bin_4_GM000823, CL_bin_4_GM001554